ArabidopsisCoreModel (emilpaulitz/PCM), a genome-scale metabolic model of Arabidopsis thaliana: subsystems with one or two reactions (part 3 of 4)

phosphatidic acid synthesis, chloroplast
- [FA0706] 16:0-acp [Hexadecanoyl-[acyl-carrier-protein]] [chloroplast] + [GP1005] LPA(16:0/0:0) [chloroplastMembrane] => Acyl-carrier protein [chloroplast] + [GP1001] PA(16:0/16:0) [chloroplastMembrane]. 1-acyl-sn-glycerol-3-phosphate acyltransferase (EC 2.3.1.n4), encoded by ATS2 [At4g30580].
- [FA0706] 16:0-acp [Hexadecanoyl-[acyl-carrier-protein]] [chloroplast] + [GP1005] LPA(18:1(9Z)/0:0), prokaryotic [chloroplastMembrane] => Acyl-carrier protein [chloroplast] + [GP1001] PA(18:1(9Z)/16:0), prokaryotic [chloroplastMembrane]. 1-acyl-sn-glycerol-3-phosphate acyltransferase (EC 2.3.1.n4), encoded by ATS2 [At4g30580].

CDP-diacylglycerol synthesis, chloroplast
- H+ [chloroplast] + Cytidine triphosphate [chloroplast] + [GP1001] PA(18:1(9Z)/16:0), prokaryotic [chloroplastMembrane] => Diphosphate, Pyrophosphate [chloroplast] + [GP1301] CDP-DG(18:1(9Z)/16:0), prokaryotic [chloroplastMembrane]. CDP-diacylglycerol synthase (EC 2.7.7.41), encoded by CDS4 [At2g45150] or CDS5 [At3g60620] or AT4G26770 [At4g26770].

phosphatidylglycerophosphate synthesis, chloroplast
- sn-Glycerol 3-phosphate [chloroplast] + [GP1301] CDP-DG(18:1(9Z)/16:0), prokaryotic [chloroplastMembrane] => H+ [chloroplast] + Cytidine 5-monophosphate [chloroplast] + [GP0501] PGP(18:1(9Z)/16:0), prokaryotic [chloroplastMembrane]. phosphatidylglycerol-phosphate synthase (EC 2.7.8.5), encoded by PGP1 [At2g39290] or PGPS2 [At3g55030].

sulfolipid synthesis, eukaryotic pathway
- [GL0201] DG(16:0/18:2(9Z,12Z)), eukaryotic [chloroplastMembrane] + UDP-6-sulfoquinovose [chloroplast] => H+ [chloroplast] + Uridine diphosphate [chloroplast] + [GL0501] SQDG(16:0/18:2(9Z,12Z)), eukaryotic [chloroplastMembrane]. sulfoquinovosyl transferase (EC 2.4.1.-), encoded by SQD2 [At5g01220].
- 2 H+ [chloroplast] + O2 [chloroplast] + 2 Reduced ferredoxin [chloroplast] + [GL0501] SQDG(16:0/18:2(9Z,12Z)), eukaryotic [chloroplastMembrane] => 2 H2O [chloroplast] + 2 Oxidized ferredoxin [chloroplast] + [GL0501] SQDG(16:0/18:3(9Z,12Z,15Z)), eukaryotic [chloroplastMembrane]. sn-2 acyl-lipid omega-3 desaturase, chloroplastic (EC 1.14.19.35), encoded by FAD7 [At3g11170] or FAD8 [At5g05580].

glycerolipid metabolism,MetaCyc:sulfoquinovosyl diacylglycerol biosynthesis
- H+ + UDP-Glucose + Sulfite => H2O + UDP-6-sulfoquinovose in the chloroplast. UDP-sulfoquinovose synthase (EC 3.13.1.1), encoded by SQD1 [At4g33030].

oxylipin metabolism,MetaCyc:jasmonic acid biosynthesis
- [FA0200] FA 18:3;O2 [(9Z,11E,15Z)-(13S)-Hydroperoxyoctadeca-9,11,15-trienoate] [chloroplastMembrane] => H2O [chloroplast] + [FA0200] FA 18:4;O [(9Z)-(13S)-12,13-Epoxyoctadeca-9,11,15-trienoate] [chloroplastMembrane]. Allene oxide synthase (EC 4.2.1.92), encoded by AOC4 [At1g13280] or AOS [At5g42650].
- [FA0200] FA 18:4;O [(9Z)-(13S)-12,13-Epoxyoctadeca-9,11,15-trienoate] => [FA0201] FA 18:4;O [(15Z)-12-Oxophyto-10,15-dienoate] in the chloroplastMembrane. Allene oxide cyclase (EC 5.3.99.6), encoded by AOC4 [At1g13280] or AOC1 [At3g25760] or AOC2 [At3g25770] or AOC3 [At3g25780].

oxylipin metabolism,MetaCyc:jasmonic acid biosynthesis,MetaCyc:alpha-linolenate metabolites biosynthesis,MetaCyc:traumatin and (Z)-3-hexen-1-yl acetate biosynthesis
- O2 [chloroplast] + [FA0101] FA 18:3(9Z,12Z,15Z) [chloroplastMembrane] => [FA0200] FA 18:3;O2 [(9Z,11E,15Z)-(13S)-Hydroperoxyoctadeca-9,11,15-trienoate] [chloroplastMembrane]. 13-lipoperoxidase (EC 1.13.11.12), encoded by LOX3 [At1g17420] or LOX6 [At1g67560] or LOX4 [At1g72520] or LOX2 [At3g45140].

terpenoid backbone biosynthesis, MEP/DOXP pathway,terpenoid backbone biosynthesis,MetaCyc:methylerythritol phosphate pathway II
- H+ + 2 Reduced ferredoxin + 2-C-Methyl-D-erythritol 2 4-cyclodiphosphate => H2O + 2 Oxidized ferredoxin + [PR0101] 1-Hydroxy-2-methyl-2-butenyl_4-diphosphate in the chloroplast. (E)-4-hydroxy-3-methylbut-2-enyl-diphosphate synthase (EC 1.17.7.1), encoded by HDS [At5g60600].

terpenoid backbone biosynthesis, MEP/DOXP pathway,terpenoid backbone biosynthesis,MetaCyc:geranyl diphosphate biosynthesis,MetaCyc:trans, trans-farnesyl diphosphate biosynthesis
- [PR0101] Isopentenyl_diphosphate + Dimethylallyl_diphosphate => Diphosphate, Pyrophosphate + Geranyl_diphosphate in the chloroplast. dimethylallyltranstransferase_d0 (EC 2.5.1.1), encoded by AT2G18620 [At2g18620] or GPS1 [At2g34630] or GGPS3 [At3g14550] or AT3G29430 [At3g29430] or AT3G32040 [At3g32040] or GGPS1 [At4g36810].

terpenoid backbone biosynthesis,MetaCyc:trans, trans-farnesyl diphosphate biosynthesis,MetaCyc:polyisoprenoid biosynthesis
- [PR0101] Isopentenyl_diphosphate + Geranyl_diphosphate => Diphosphate, Pyrophosphate + [PR010301] trans_trans-Farnesyl_diphosphate in the chloroplast. (2E,6E)-farnesyl diphosphate synthase (EC 2.5.1.10), encoded by AT3G14510 [At3g14510] or AT3G14530 [At3g14530] or GGPS3 [At3g14550] or AT3G29430 [At3g29430] or AT3G32040 [At3g32040] or (AT2G18620 [At2g18620] and GGR [At4g38460]) or (GGPS1 [At4g36810] and GGR [At4g38460]).

terpenoid backbone biosynthesis,MetaCyc:geranylgeranyl diphosphate biosynthesis,MetaCyc:plaunotol biosynthesis
- [PR0101] Isopentenyl_diphosphate + [PR010301] trans_trans-Farnesyl_diphosphate <=> Diphosphate, Pyrophosphate + Geranylgeranyl_diphosphate in the chloroplast. geranylgeranyl pyrophosphate synthetase d0 (EC 2.5.1.29), encoded by SPS2 [At1g17050] or SPS1 [At1g78510] or AT2G18620 [At2g18620] or AT3G14510 [At3g14510] or AT3G14530 [At3g14530] or GGPS3 [At3g14550] or AT3G29430 [At3g29430] or AT3G32040 [At3g32040] or GGPS1 [At4g36810] or (AT2G18620 [At2g18620] and GGR [At4g38460]) or (GGPS1 [At4g36810] and GGR [At4g38460]).

porphyrin and chlorophyll metabolism,MetaCyc:3,8-divinyl-chlorophyllide a biosynthesis I (aerobic, light-dependent)
- H+ + O2 + Nicotinamide adenine dinucleotide phosphate - reduced + 13(1)-Hydroxy-magnesium-protoporphyrin IX 13-monomethyl ester => 2 H2O + Nicotinamide adenine dinucleotide phosphate + 13(1)-Oxo-magnesium-protoporphyrin IX 13-monomethyl ester in the chloroplast. magnesium-protoporphyrin IX monomethyl ester (oxidative) cyclase (EC 1.14.13.81), encoded by CRD1 [At3g56940].

transport,THF biosynthesis
- 5,6,7,8-Tetrahydrofolate [cytosol] <=> 5,6,7,8-Tetrahydrofolate [chloroplast]. Tr_THF, no gene assigned. 10.1111/j.1399-3054.2006.00587.x
- 4-Aminobenzoate; p-ABA [chloroplast] => 4-Aminobenzoate; p-ABA [cytosol]. p-ABA transporter, precursor for THF production, no gene assigned. 10.1111/j.1399-3054.2006.00587.x

Carotenoid metabolism,MetaCyc:alpha-carotene biosynthesis,MetaCyc:lutein biosynthesis
- delta-Carotene => alpha-Carotene in the chloroplast. carotenoid beta-end group lyase (decyclizing); 5.5.1.19, encoded by LYC [At3g10230].

Carotenoid metabolism,MetaCyc:alpha-carotene biosynthesis
- Lycopene => delta-Carotene in the chloroplast. carotenoid psi-end group lyase (decyclizing); 5.5.1.18, encoded by LUT2 [At5g57030].

Arginine and proline metabolism
- NAD+ + L-Proline <=> 2 H+ + 1-Pyrroline-5-carboxylate + Nicotinamide adenine dinucleotide - reduced in the chloroplast. L-proline:NAD+ 5-oxidoreductase (EC 1.5.1.2), no gene assigned.

Alanine, aspartate and glutamate metabolism,MetaCyc:L-asparagine biosynthesis I
- H2O + Adenosine triphosphate + L-Glutamine + L-Aspartate => H+ + Adenosine 5-phosphate + L-Glutamate + L-Asparagine + Diphosphate, Pyrophosphate in the chloroplast. L-aspartate:L-glutamine amido-ligase (AMP-forming) (EC 6.3.5.4), no gene assigned.

Purine metabolism,pseudo reaction,Nucleotide metabolism,
- H2O + Adenosine triphosphate => H+ + Adenosine 5-phosphate + Diphosphate, Pyrophosphate in the chloroplast. ATP pyrophosphohydrolase (EC 3.1.4.1, 3.6.1.8, 3.6.1.9), no gene assigned.

pseudo reaction,Nicotinate and nicotinamide metabolism,MetaCyc:NAD(P)/NADPH interconversion
- NAD+ + Nicotinamide adenine dinucleotide phosphate - reduced <=> Nicotinamide adenine dinucleotide - reduced + Nicotinamide adenine dinucleotide phosphate in the chloroplast. NADPH:NAD+ oxidoreductase (EC 1.6.1.1, 1.6.1.2, 1.6.1.3), no gene assigned.

transport,ABA precursors
- Xanthoxin [chloroplast] => Xanthoxin [cytosol]. Xanthoxin transporter, precursor for ABA production, no gene assigned. 10.1073/pnas.2502160122

THF biosynthesis,MetaCyc:tetrahydrofolate biosynthesis II,MetaCyc:4-aminobenzoate biosynthesis I
- H+ + L-Glutamine + Chorismate => L-Glutamate + 4-Amino-4-deoxychorismate in the chloroplast. chorismate:L-glutamine aminotransferase; 2.6.1.85, encoded by emb1997 [At2g28880].
- 4-Amino-4-deoxychorismate => H+ + Pyruvate + 4-Aminobenzoate; p-ABA in the chloroplast. 4-amino-4-deoxychorismate pyruvate-lyase; 4.1.3.38, encoded by (AT1G24807 [At1g24807] and ASA2 [At2g29690] and AT3G55870 [At3g55870]) or (AT1G24909 [At1g24909] and ASA2 [At2g29690] and AT3G55870 [At3g55870]) or (AT1G24909 [At1g24909] and ASA2 [At2g29690] and AT3G55870 [At3g55870]) or (AT1G24909 [At1g24909] and ASA2 [At2g29690] and AT3G55870 [At3g55870]) or (ASB1 [At1g25220] and ASA2 [At2g29690] and AT3G55870 [At3g55870]) or (AT1G24807 [At1g24807] and ASA2 [At2g29690] and ASA1 [At5g05730]) or (AT1G24909 [At1g24909] and ASA2 [At2g29690] and ASA1 [At5g05730]) or (AT1G24909 [At1g24909] and ASA2 [At2g29690] and ASA1 [At5g05730]) or (AT1G24909 [At1g24909] and ASA2 [At2g29690] and ASA1 [At5g05730]) or (ASB1 [At1g25220] and ASA2 [At2g29690] and ASA1 [At5g05730]) or (ASA2 [At2g29690] and AT3G55870 [At3g55870] and AT5G57890 [At5g57890]) or (ASA2 [At2g29690] and ASA1 [At5g05730] and AT5G57890 [At5g57890]).

THF biosynthesis
- 2 H+ + Adenosine triphosphate + 5,6,7,8-Tetrahydrofolate + L-Glutamate <=> Adenosine diphosphate + Orthophosphate + THF-L-glutamate; Tetrahydropteroyldiglutamate; in the chloroplast. Folylpolyglutamate synthase, second glutamate (EC 6.3.2.17), encoded by DFC [At3g10160] or DFB [At5g05980].
- Adenosine triphosphate + L-Glutamate + THF-L-glutamate; Tetrahydropteroyldiglutamate; <=> Adenosine diphosphate + Orthophosphate + Tetrahydropteroyltri-L-glutamate in the chloroplast. Folylpolyglutamate synthase, third glutamate (EC 6.3.2.17), encoded by DFC [At3g10160] or DFB [At5g05980].

transport,cytokinin biosynthesis
- trans-Zeatin riboside [chloroplast] => trans-Zeatin riboside [cytosol]. trans-zeatin riboside transporter, precursor for zeatin/cytokininin production, no gene assigned.

transport,Riboflavin metabolism
- Riboflavin [chloroplast] => Riboflavin [cytosol]. riboflavin transporter, no gene assigned. Riboflavin produced in chloroplasts and metabolized in plastid, cytosol, mitochondrion according to Sandoval et al 2008 ( 10.1074/jbc.M803416200 )

Pyruvate metabolism,Butanoate metabolism
- Quinone + Succinate => 2 H+ + Fumarate + Hydroquinone in the chloroplast. succinate:quinone oxidoreductase (EC 1.3.5.1), no gene assigned. Imported from aragem model, gpr from Uniprot

Alanine, aspartate and glutamate metabolism,Nitrogen metabolism,Arginine and proline metabolism
- H2O + 2 Adenosine triphosphate + CO2 + Ammonia => 3 H+ + 2 Adenosine diphosphate + Orthophosphate + Carbamoyl phosphate in the chloroplast. carbon-dioxide:ammonia ligase (ADP-forming,carbamate-phosphorylating) (EC 6.3.4.16), encoded by CARB [At1g29900]. Imported from aragem model, gpr from Uniprot

porphyrin and chlorophyll metabolism,
- 4 H+ + O2 + 4 Fe2+ <=> 2 H2O + 4 Fe3+ in the chloroplast. Fe(II):oxygen oxidoreductase; (EC 1.16.3.1), encoded by FER4 [At2g40300] or FER2 [At3g11050] or FER3 [At3g56090] or FER1 [At5g01600].

Nicotinate and nicotinamide metabolism,MetaCyc:NAD salvage (plants)
- H2O + NAD+ => 2 H+ + Adenosine 5-phosphate + Nicotinamide D-ribonucleotide in the chloroplast. NAD+ phosphohydrolase (EC 3.6.1.22, 3.6.1.9), encoded by NUDX19 [At5g20070]. Imported from aragem model, gpr from Uniprot

Purine metabolism,Nucleotide metabolism,MetaCyc:adenine and adenosine salvage II
- Adenosine 5-phosphate + Diphosphate, Pyrophosphate <=> 5-Phosphoribosyl 1-pyrophosphate + Adenine in the chloroplast. AMP:diphosphate phospho-D-ribosyltransferase (EC 2.4.2.7), encoded by APT1 [At1g27450].

Alanine, aspartate and glutamate metabolism,Nitrogen metabolism,Arginine and proline metabolism,
- H2O + L-Glutamate + Nicotinamide adenine dinucleotide phosphate <=> H+ + 2-Oxoglutarate + Ammonia + Nicotinamide adenine dinucleotide phosphate - reduced in the chloroplast. L-glutamate:NADP+ oxidoreductase (deaminating) (EC 1.4.1.13, 1.4.1.3, 1.4.1.4), no gene assigned. Imported from aragem model, gpr from Uniprot

Alanine, aspartate and glutamate metabolism,MetaCyc:S-methyl-5-thio-alpha-D-ribose 1-phosphate degradation I
- H2O + 2-Oxoglutaramate => H+ + 2-Oxoglutarate + Ammonia in the chloroplast. 2-oxoglutaramate amidohydrolase (EC 3.5.1.111, 3.5.1.3), encoded by AT5G12040 [At5g12040]. Imported from aragem model, gpr from Uniprot

Glutathione metabolism,MetaCyc:glutathione-peroxide redox reactions,MetaCyc:reactive oxygen species degradation
- 2 Glutathione + Hydrogen peroxide => 2 H2O + Glutathione disulfide in the chloroplast. glutathione:hydrogen-peroxide oxidoreductase (EC 1.11.1.9), encoded by GPX7 [At4g31870]. Imported from aragem model, gpr from Uniprot

Alanine, aspartate and glutamate metabolism,
- H2O + 2-Oxosuccinamate => H+ + Oxaloacetate + Ammonia in the chloroplast. 2-oxosuccinamate amidohydrolase (EC 3.5.1.3), encoded by AT5G12040 [At5g12040]. Imported from aragem model, gpr from Uniprot

Sulfur metabolism,
- H2O + 3'-Phosphoadenylyl sulfate => 4 H+ + Orthophosphate + Adenosine 5-phosphosulfate in the chloroplast. 3'-phospho-5'-adenylyl sulfate 3'-phosphohydrolase (EC 3.1.3.7), no gene assigned. Imported from aragem model, gpr from Uniprot
- H2O + Adenosine 5-phosphosulfate => 2 H+ + Adenosine 5-phosphate + Sulfate in the chloroplast. adenylylsulfate sulfohydrolase (EC 3.6.2.1), encoded by HIT3 [At3g56490]. Imported from aragem model, gpr from Uniprot

Purine metabolism,Sulfur metabolism,MetaCyc:sulfate activation for sulfonation,MetaCyc:assimilatory sulfate reduction IV
- 3 H+ + Adenosine triphosphate + Adenosine 5-phosphosulfate => Adenosine diphosphate + 3'-Phosphoadenylyl sulfate in the chloroplast. ATP:adenylylsulfate 3'-phosphotransferase (EC 2.7.1.25), encoded by APK [At2g14750] or AKN2 [At4g39940] or APK4 [At5g67520]. Imported from aragem model, gpr from Uniprot

Pyrimidine metabolism,Nucleotide metabolism,MetaCyc:pyrimidine ribonucleosides salvage I
- Adenosine triphosphate + Cytidine => H+ + Adenosine diphosphate + Cytidine 5-monophosphate in the chloroplast. ATP:cytidine 5'-phosphotransferase (EC 2.7.1.213, 2.7.1.48), encoded by UKL2 [At3g27190] or UK/UPRT1 [At5g40870]. Imported from aragem model, gpr from Uniprot
- Adenosine triphosphate + Uridine => H+ + Adenosine diphosphate + Uridine 5-phosphate in the chloroplast. ATP:uridine 5'-phosphotransferase (EC 2.7.1.213, 2.7.1.48), encoded by UKL2 [At3g27190] or UK/UPRT1 [At5g40870]. Imported from aragem model, gpr from Uniprot

Pyrimidine metabolism,Nucleotide metabolism,
- Guanosine triphosphate + Cytidine => H+ + Guanosine diphosphate + Cytidine 5-monophosphate in the chloroplast. GTP:cytidine 5'-phosphotransferase (EC 2.7.1.48), encoded by UKL2 [At3g27190] or UK/UPRT1 [At5g40870]. Imported from aragem model, gpr from Uniprot
- H2O + H+ + dCMP => Ammonia + dUMP in the chloroplast. dCMP aminohydrolase (EC 3.5.4.12), no gene assigned. Evidence and GPR from Uniprot or BRENDA

Glycolysis / Gluconeogenesis,Pyruvate metabolism,MetaCyc:ethanol degradation II
- H2O + NAD+ + Acetaldehyde => 2 H+ + Acetate + Nicotinamide adenine dinucleotide - reduced in the chloroplast. acetaldehyde:NAD+ oxidoreductase (EC 1.2.1.3, 1.2.1.5), encoded by ALDH3I1 [At4g34240]. Imported from aragem model, gpr from Uniprot

Glycolysis / Gluconeogenesis,Pyruvate metabolism,
- H2O + Nicotinamide adenine dinucleotide phosphate + Acetaldehyde => 2 H+ + Acetate + Nicotinamide adenine dinucleotide phosphate - reduced in the chloroplast. acetaldehyde:NADP+ oxidoreductase (EC 1.2.1.4, 1.2.1.5), no gene assigned. Imported from aragem model, gpr from Uniprot

Plastoquinone biosynthesis,MetaCyc:L-tyrosine degradation I,MetaCyc:3-(4-hydroxyphenyl)pyruvate biosynthesis
- H+ + 2-Oxoglutarate + L-Tyrosine <=> L-Glutamate + 3-(4-Hydroxyphenyl)pyruvate in the chloroplast. L-tyrosine:2-oxoglutarate aminotransferase (EC 2.6.1.1, 2.6.1.9), encoded by HISN6B [At1g71920] or AAT [At2g22250] or ASP5 [At4g31990] or HPA1 [At5g10330] or ASP3 [At5g11520].

Glutathione metabolism,MetaCyc:gamma-glutamyl cycle (plant pathway),MetaCyc:glutathione degradation,MetaCyc:gamma-glutamyl cycle
- H2O + Cys-Gly => L-Cysteine + Glycine in the chloroplast. L-cysteinylglycine dipeptidase (EC 3.4.11.1, 3.4.11.2, 3.4.11.23, 3.4.13.-), encoded by AT4G30910 [At4g30910] or LAP2 [At4g30920]. Imported from aragem model, gpr from Uniprot

Pantothenate and CoA biosynthesis,
- H2O + NAD+ + 3-Aminopropanal => H+ + Nicotinamide adenine dinucleotide - reduced + beta-Alanine in the chloroplast. 3-aminopropanal:NAD+ oxidoreductase (EC 1.2.1.19, 1.2.1.3, 1.2.1.5), encoded by ALDH10A8 [At1g74920] or ALDH3I1 [At4g34240]. Imported from aragem model, gpr from Uniprot

Pyrimidine metabolism,Nucleotide metabolism,MetaCyc:pyrimidine salvage pathway
- Guanosine triphosphate + Uridine => H+ + Guanosine diphosphate + Uridine 5-phosphate in the chloroplast. GTP:uridine 5'-phosphotransferase (EC 2.7.1.48), encoded by UKL2 [At3g27190] or UK/UPRT1 [At5g40870]. Imported from aragem model, gpr from Uniprot

Glycolysis / Gluconeogenesis,Pentose phosphate pathway,MetaCyc:glycolysis IV
- H2O + D-Glyceraldehyde 3-phosphate + Nicotinamide adenine dinucleotide phosphate => 2 H+ + (R)-3-phosphoglycerate + Nicotinamide adenine dinucleotide phosphate - reduced in the chloroplast. D-glyceraldehyde 3-phosphate:NADP+ oxidoreductase (EC 1.2.1.9, 1.2.1.90), no gene assigned. Imported from aragem model, gpr from Uniprot

Inositol phosphate metabolism,MetaCyc:myo-inositol biosynthesis
- H2O + 1D-myo-Inositol 3-phosphate => 2 H+ + Orthophosphate + myo-Inositol in the chloroplast. 1D-myo-inositol 3-phosphate phosphohydrolase (EC 3.1.3.25), encoded by IMPL1 [At1g31190] or IMPL2 [At4g39120]. Imported from aragem model, gpr from Uniprot

Glycine, serine and threonine metabolism,Glyoxylate and dicarboxylate metabolism,MetaCyc:photorespiration III,MetaCyc:photorespiration I
- Nicotinamide adenine dinucleotide - reduced + Hydroxypyruvate => NAD+ + Glycerate in the chloroplast. D-glycerate:NAD+ 2-oxidoreductase (EC 1.1.1.26, 1.1.1.29, 1.1.1.81), no gene assigned. Imported from aragem model, gpr from Uniprot

Phenylalanine, tyrosine and tryptophan biosynthesis,
- H+ + Nicotinamide adenine dinucleotide phosphate + Prephenate => CO2 + Nicotinamide adenine dinucleotide phosphate - reduced + 3-(4-Hydroxyphenyl)pyruvate in the chloroplast. prephenate:NADP+ oxidoreductase(decarboxylating) (EC 1.3.1.13), no gene assigned. Imported from aragem model, gpr from Uniprot

glycerolipid metabolism
- NAD+ + Glycerol => H+ + Nicotinamide adenine dinucleotide - reduced + D-Glyceraldehyde in the chloroplast. glycerol:NAD+ oxidoreductase (EC 1.1.1.21, 1.1.1.72), no gene assigned. Evidence and GPR from Uniprot or BRENDA
- H2O + NAD+ + D-Glyceraldehyde => 2 H+ + Glycerate + Nicotinamide adenine dinucleotide - reduced in the chloroplast. D-glyceraldehyde:NAD+ oxidoreductase (EC 1.2.1.3), encoded by ALDH3I1 [At4g34240]. Imported from aragem model, gpr from Uniprot

Purine metabolism,Nucleotide metabolism,MetaCyc:purine deoxyribonucleosides salvage,MetaCyc:guanosine deoxyribonucleotides de novo biosynthesis I
- H+ + Adenosine triphosphate + dGDP => Adenosine diphosphate + dGTP in the chloroplast. ATP:dGDP phosphotransferase (EC 2.7.4.6), encoded by NDPK3 [At4g11010] or AT4G23900 [At4g23900] or NDPK2 [At5g63310].

Nucleotide metabolism,Pyrimidine metabolism,MetaCyc:pyrimidine deoxyribonucleotide phosphorylation,MetaCyc:pyrimidine deoxyribonucleotides de novo biosynthesis I,MetaCyc:pyrimidine deoxyribonucleotides de novo biosynthesis II
- H+ + Adenosine triphosphate + dTDP <=> Adenosine diphosphate + dTTP in the chloroplast. ATP:dTDP phosphotransferase (EC 2.7.4.6), encoded by NDPK3 [At4g11010] or AT4G23900 [At4g23900] or NDPK2 [At5g63310].

Nucleotide metabolism,Pyrimidine metabolism,MetaCyc:pyrimidine deoxyribonucleotide phosphorylation,MetaCyc:pyrimidine deoxyribonucleotides de novo biosynthesis I
- H+ + Adenosine triphosphate + dCDP <=> Adenosine diphosphate + dCTP in the chloroplast. ATP:dCDP phosphotransferase (EC 2.7.4.6), encoded by NDPK3 [At4g11010] or AT4G23900 [At4g23900] or NDPK2 [At5g63310].

Nucleotide metabolism,Pyrimidine metabolism,MetaCyc:pyrimidine deoxyribonucleotides de novo biosynthesis I
- Adenosine triphosphate + dUDP <=> Adenosine diphosphate + dUTP in the chloroplast. ATP:dUDP phosphotransferase (EC 2.7.4.6), encoded by NDPK3 [At4g11010] or AT4G23900 [At4g23900] or NDPK2 [At5g63310].

Pyruvate metabolism,MetaCyc:methylglyoxal degradation I,MetaCyc:methylglyoxal degradation VIII
- (R)-S-Lactoylglutathione <=> H+ + Glutathione + Methylglyoxal in the chloroplast. (R)-S-Lactoylglutathione methylglyoxal-lyase (isomerizing) (EC 4.4.1.5), encoded by AT1G67280 [At1g67280].

Glycine, serine and threonine metabolism,MetaCyc:glycine betaine biosynthesis III (plants)
- H2O + NAD+ + Betaine aldehyde <=> 2 H+ + Nicotinamide adenine dinucleotide - reduced + Betaine in the chloroplast. p-cumic alcohol:NAD+ oxidoreductase (EC 1.2.1.8), encoded by ALDH10A8 [At1g74920]. Imported from aragem model, gpr from Uniprot

Nicotinate and nicotinamide metabolism
- H2O + Deamino-NAD+ => 2 H+ + Adenosine 5-phosphate + Nicotinic acid ribonucleotide in the chloroplast. deamino-NAD+ nucleotidohydrolase (EC 3.6.1.22, 3.6.1.9), encoded by NUDX19 [At5g20070]. Imported from aragem model, gpr from Uniprot

Thiamine metabolism,MetaCyc:hydroxymethylpyrimidine salvage
- H+ + Adenosine triphosphate + 4-Amino-5-hydroxymethyl-2-methylpyrimidine => Adenosine diphosphate + 4-Amino-2-methyl-5-(phosphooxymethyl)pyrimidine in the chloroplast. ATP:4-amino-5-hydroxymethyl-2-methylpyrimidine 5-phosphotransferase (EC 2.7.1.49), encoded by TH1 [At1g22940]. Imported from aragem model, gpr from Uniprot

Thiamine metabolism,MetaCyc:4-amino-2-methyl-5-diphosphomethylpyrimidine biosynthesis I,MetaCyc:hydroxymethylpyrimidine salvage
- Adenosine triphosphate + 4-Amino-2-methyl-5-(phosphooxymethyl)pyrimidine => 2 H+ + Adenosine diphosphate + 4-Amino-5-hydroxymethyl-2-methylpyrimidine diphosphate in the chloroplast. ATP:4-amino-2-methyl-5-phosphomethylpyrimidine phosphotransferase (EC 2.7.4.7), no gene assigned. Imported from aragem model, gpr from Uniprot

Selenocompound metabolism,MetaCyc:selenate reduction
- H+ + Adenosine triphosphate + Selenate => Diphosphate, Pyrophosphate + Adenylyl selenate in the chloroplast. ATP:selenate adenylyltransferase (EC 2.7.7.4), encoded by APS2 [At1g19920] or APS1 [At3g22890] or APS3 [At4g14680] or APS4 [At5g43780]. Imported from aragem model, gpr from Uniprot

Cysteine and methionine metabolism,Sulfur metabolism,
- H+ + Homoserine + Succinyl-CoA <=> Coenzyme A + O-Succinyl-L-homoserine in the chloroplast. succinyl-CoA:L-homoserine O-succinyltransferase (EC 2.3.1.46), no gene assigned.
- H+ + Hydrogen sulfide + O-Succinyl-L-homoserine => L-Homocysteine + Succinate in the chloroplast. O4-succinyl-L-homoserine:hydrogen sulfide S-(3-amino-3-carboxypropyl)transferase; (EC 2.5.1.48), no gene assigned. Imported from aragem model, gpr from Uniprot

Carotenoid biosynthesis,MetaCyc:trans-lycopene biosynthesis II (oxygenic phototrophs and green sulfur bacteria)
- 7,9,7',9'-tetracis-Lycopene => Lycopene in the chloroplast. 7,9,7',9'-tetracis-lycopene cis-trans-isomerase (EC 5.2.1.13), encoded by CRTISO [At1g06820]. Imported from aragem model, gpr from Uniprot

Glycine, serine and threonine metabolism,
- NAD+ + Choline => H+ + Nicotinamide adenine dinucleotide - reduced + Betaine aldehyde in the chloroplast. choline dehydrogenase (EC 1.1.1.1), no gene assigned. Imported from aragem model, gpr from Uniprot

Starch and sucrose metabolism,Fructose and mannose metabolism
- H+ + Adenosine triphosphate + D-Fructose => Adenosine diphosphate + D-Fructose 6-phosphate in the chloroplast. ATP:D-fructose 6-phosphotransferase (EC 2.7.1.1, 2.7.1.4), encoded by AT1G66430 [At1g66430].

terpenoid backbone biosynthesis,MetaCyc:nonaprenyl diphosphate biosynthesis I
- 3 H+ + 7 [PR0101] Isopentenyl_diphosphate + Geranyl_diphosphate => 7 Diphosphate, Pyrophosphate + all-trans-Nonaprenyl diphosphate in the chloroplast. geranyl-diphosphate:isopentenyl-diphosphate transtransferase (adding 7 isopentenyl units) (EC 2.5.1.84), no gene assigned. Imported from aragem model, gpr from Uniprot

Plastoquinone biosynthesis,MetaCyc:nonaprenyl diphosphate biosynthesis II
- 3 H+ + 5 [PR0101] Isopentenyl_diphosphate + Geranylgeranyl_diphosphate => 5 Diphosphate, Pyrophosphate + all-trans-Nonaprenyl diphosphate in the chloroplast. geranylgeranyl-diphosphate:isopentenyl-diphosphate transtransferase (adding 5 isopentenyl units; 2.5.1.85, encoded by SPS2 [At1g17050] or SPS1 [At1g78510].

Selenocompound metabolism,
- H2O + Se-Methyl-L-selenocysteine => Pyruvate + Ammonia + Methaneselenol in the chloroplast. Se-methyl-L-selenocysteine methaneselenol-lyase (deaminating; pyruvate-forming) (EC 4.4.1.1, 4.4.1.13), encoded by CBL [At3g57050].

Carotenoid metabolism,MetaCyc:trans-lycopene biosynthesis II (oxygenic phototrophs and green sulfur bacteria)
- 9,15,9'-tricis-zeta-Carotene <=> 9,9'-dicis-zeta-Carotene in the chloroplast. 9,15,9'-tricis-zeta-carotene cis-trans-isomerase (EC 5.2.1.12), encoded by Z-ISO [At1g10830].

Pyruvate metabolism,Calvin-Benson cycle,MetaCyc:TCA cycle variation V (plant),MetaCyc:gluconeogenesis I
- NAD+ + Malate => CO2 + Pyruvate + Nicotinamide adenine dinucleotide - reduced in the chloroplast. (S)-malate:NAD+ oxidoreductase (decarboxylating) (EC 1.1.1.38, 1.1.1.39), no gene assigned. Imported from aragem model, gpr from Uniprot

Pyrimidine metabolism,Nucleotide metabolism,MetaCyc:pyrimidine deoxyribonucleotide phosphorylation,MetaCyc:pyrimidine deoxyribonucleotides de novo biosynthesis I,MetaCyc:pyrimidine deoxyribonucleotides de novo biosynthesis II
- H+ + Adenosine triphosphate + dTMP => Adenosine diphosphate + dTDP in the chloroplast. ATP:dTMP phosphotransferase (EC 2.7.4.12, 2.7.4.9), no gene assigned. Imported from aragem model, gpr from Uniprot

Glyoxylate and dicarboxylate metabolism,MetaCyc:superoxide radicals degradation,MetaCyc:reactive oxygen species degradation
- 2 Hydrogen peroxide => 2 H2O + O2 in the chloroplast. hydrogen-peroxide:hydrogen-peroxide oxidoreductase (EC 1.11.1.21, 1.11.1.6), no gene assigned. Imported from aragem model, gpr from Uniprot

Arginine and proline metabolism,Arginine and proline metabolism,MetaCyc:L-citrulline biosynthesis,MetaCyc:L-arginine degradation VI (arginase 2 pathway),MetaCyc:L-arginine degradation I (arginase pathway),MetaCyc:L-Ndelta-acetylornithine biosynthesis,MetaCyc:urea cycle,MetaCyc:putrescine biosynthesis III
- H2O + L-Arginine <=> L-Ornithine + Urea in the chloroplast. L-arginine amidinohydrolase (EC 3.5.3.1), encoded by ARGAH2 [At4g08870]. Imported from aragem model, gpr from Uniprot

Glycine, serine and threonine metabolism
- 2 H+ + O2 + 2 Reduced ferredoxin + Choline => 2 H2O + 2 Oxidized ferredoxin + Betaine aldehyde in the chloroplast. choline,reduced-ferredoxin:oxygen oxidoreductase (EC 1.14.15.7), encoded by AT4G29890 [At4g29890]. Imported from aragem model, gpr from Uniprot
- H2O + Nicotinamide adenine dinucleotide phosphate + Betaine aldehyde => 2 H+ + Nicotinamide adenine dinucleotide phosphate - reduced + Betaine in the chloroplast. p-cumic alcohol:NADP+ oxidoreductase (EC 1.2.1.8), encoded by ALDH10A8 [At1g74920]. Imported from aragem model, gpr from Uniprot

Pyrimidine metabolism,Nucleotide metabolism,MetaCyc:CMP phosphorylation,MetaCyc:pyrimidine ribonucleotides interconversion
- Adenosine triphosphate + Cytidine 5-monophosphate <=> Adenosine diphosphate + CDP in the chloroplast. ATP:CMP phosphotransferase (EC 2.7.4.14, 2.7.4.25), no gene assigned. Imported from aragem model, gpr from Uniprot

Ubiquinone and other terpenoid-quinone biosynthesis,Salicylic acid biosynthesis,MetaCyc:2-carboxy-1,4-naphthoquinol biosynthesis,MetaCyc:salicylate biosynthesis I,MetaCyc:1,4-dihydroxy-2-naphthoate biosynthesis II (plants),MetaCyc:salicylate biosynthesis II
- 2 H+ + Chorismate <=> Isochorismate in the chloroplast. chorismate hydroxymutase (EC 5.4.4.2), encoded by ICS2 [At1g18870] or EDS16 [At1g74710].

Starch and sucrose metabolism,MetaCyc:trehalose biosynthesis I
- H2O + alpha,alpha'-Trehalose 6-phosphate => 2 H+ + Orthophosphate + Trehalose in the chloroplast. trehalose-6-phosphate phosphohydrolase (EC 3.1.3.12), no gene assigned. Imported from aragem model, gpr from Uniprot

Nucleotide metabolism,Pyrimidine metabolism,MetaCyc:pyrimidine nucleobases salvage I,MetaCyc:pyrimidine salvage pathway
- Diphosphate, Pyrophosphate + Uridine 5-phosphate <=> 5-Phosphoribosyl 1-pyrophosphate + Uracil in the chloroplast. UMP:diphosphate phospho-alpha-D-ribosyltransferase (EC 2.4.2.9), encoded by UPP [At3g53900].

Ubiquinone and other terpenoid-quinone biosynthesis,Phylloquinone biosynthesis,MetaCyc:2-carboxy-1,4-naphthoquinol biosynthesis
- 3 H+ + Adenosine triphosphate + Coenzyme A + 2-Succinylbenzoate => Adenosine 5-phosphate + Diphosphate, Pyrophosphate + 2-Succinylbenzoyl-CoA in the chloroplast. O-succinylbenzoate:CoA ligase (AMP-forming) (EC 6.2.1.26), encoded by AAE14 [At1g30520]. Imported from aragem model, gpr from Uniprot

Thiamine metabolism,MetaCyc:4-amino-2-methyl-5-diphosphomethylpyrimidine biosynthesis I,MetaCyc:4-amino-2-methyl-5-diphosphomethylpyrimidine biosynthesis I
- 5-Aminoimidazole ribonucleotide + Adenosylmethionine <=> H+ + L-Methionine + Formate + 5'-Deoxyadenosine + 4-Amino-2-methyl-5-(phosphooxymethyl)pyrimidine + CO in the chloroplast. 5-amino-1-(5-phospho-D-ribosyl)imidazole formate-lyase (decarboxylating, 4-amino-2-methyl-5-phosphomethylpyrimidine-forming) (EC 4.1.99.17), encoded by THIC [At2g29630].

Arginine and proline metabolism,MetaCyc:putrescine biosynthesis II,MetaCyc:putrescine biosynthesis I
- L-Arginine => CO2 + Agmatine in the chloroplast. L-arginine carboxy-lyase (agmatine-forming) (EC 4.1.1.19), encoded by ADC1 [At2g16500] or ADC2 [At4g34710]. Imported from aragem model, gpr from Uniprot

Pyruvate metabolism,MetaCyc:TCA cycle variation V (plant),MetaCyc:TCA cycle II (plants and fungi)
- Malate <=> H2O + Fumarate in the chloroplast. (S)-malate hydro-lyase (fumarate-forming) (EC 4.2.1.2), no gene assigned. Imported from aragem model, gpr from Uniprot

MetaCyc:acetyl-CoA biosynthesis from citrate
- Adenosine triphosphate + Coenzyme A + Citrate => Adenosine diphosphate + Orthophosphate + Oxaloacetate + [FA0705] CoA 2:0 [Acetyl coenzyme A] in the chloroplast. acetyl-CoA:oxaloacetate C-acetyltransferase [(pro-S)-carboxymethyl-forming, ADP-phosphorylating] (EC 2.3.3.8), no gene assigned. Imported from aragem model, gpr from Uniprot

Glycine, serine and threonine metabolism,Glyoxylate and dicarboxylate metabolism,
- Nicotinamide adenine dinucleotide phosphate - reduced + Hydroxypyruvate => Glycerate + Nicotinamide adenine dinucleotide phosphate in the chloroplast. D-glycerate:NADP+ 2-oxidoreductase (EC 1.1.1.79, 1.1.1.81), encoded by GLYR2 [At1g17650]. Imported from aragem model, gpr from Uniprot

Sulfur metabolism,MetaCyc:sulfite oxidation IV (sulfite oxidase)
- H2O + O2 + Sulfite => Sulfate + Hydrogen peroxide in the chloroplast. sulfite:oxygen oxidoreductase (EC 1.8.3.1), no gene assigned. Imported from aragem model, gpr from Uniprot

Inositol phosphate metabolism,MetaCyc:1D-myo-inositol hexakisphosphate biosynthesis III (Spirodela polyrrhiza),MetaCyc:myo-inositol biosynthesis
- D-Glucose 6-phosphate => 1D-myo-Inositol 3-phosphate in the chloroplast. 1D-myo-inositol-3-phosphate lyase (isomerizing) (EC 5.5.1.4), no gene assigned.

Pyrimidine metabolism,Nucleotide metabolism,MetaCyc:pyrimidine deoxyribonucleosides salvage
- H2O + H+ + Deoxycytidine => Ammonia + Deoxyuridine in the chloroplast. deoxycytidine aminohydrolase (EC 3.5.4.5), no gene assigned. Evidence and GPR from Uniprot or BRENDA
- H+ + Adenosine triphosphate + Deoxyuridine => Adenosine diphosphate + dUMP in the chloroplast. ATP:deoxyuridine 5'-phosphotransferase (EC 2.7.1.145, 2.7.1.21), no gene assigned. Imported from aragem model, gpr from Uniprot

porphyrin and chlorophyll metabolism,MetaCyc:heme b biosynthesis I (aerobic)
- Protoporphyrin + Fe2+ <=> 2 H+ + Heme in the chloroplast. protoheme ferro-lyase (protoporphyrin-forming) (EC 4.98.1.1), encoded by FC2 [At2g30390] or FC1 [At5g26030].

Benzoate degradation,Pyruvate metabolism,Dioxin degradation,Xylene degradation,Degradation of aromatic compounds,
- NAD+ + Coenzyme A + Acetaldehyde <=> H+ + Nicotinamide adenine dinucleotide - reduced + [FA0705] CoA 2:0 [Acetyl coenzyme A] in the chloroplast. acetaldehyde:NAD+ oxidoreductase (CoA-acetylating) (EC 1.2.1.10), no gene assigned. Imported from aragem model, gpr from Uniprot

Ascorbate and aldarate metabolism,Glutathione metabolism
- 2 Glutathione + Dehydroascorbate => Glutathione disulfide + Ascorbate in the chloroplast. glutathione:dehydroascorbate oxidoreductase (EC 1.8.5.1), encoded by DHAR3 [At5g16710]. Imported from aragem model, gpr from Uniprot